Cardiolipin Biosynthesis CL(10:0/i-12:0/a-13:0/i-18:0) (SMP0180363)

Organism: Homo sapiens
Category: Metabolite Pathway / Metabolic

Description:
Cardiolipin (CL) is an important component of the inner mitochondrial membrane where it constitutes about 20% of the total lipid composition. It is essential for the optimal function of numerous enzymes that are involved in mitochondrial energy metabolism (Wikipedia). Cardiolipin biosynthesis occurs mainly in the mitochondria, but there also exists an alternative synthesis route for CDP-diacylglycerol that takes place in the endoplasmic reticulum. This second route may supplement this pathway. All membrane-localized enzymes are coloured dark green in the image. First, dihydroxyacetone phosphate (or glycerone phosphate) from glycolysis is used by the cytosolic enzyme glycerol-3-phosphate dehydrogenase [NAD(+)] to synthesize sn-glycerol 3-phosphate. Second, the mitochondrial outer membrane enzyme glycerol-3-phosphate acyltransferase esterifies an acyl-group to the sn-1 position of sn-glycerol 3-phosphate to form 1-acyl-sn-glycerol 3-phosphate (lysophosphatidic acid or LPA). Third, the enzyme 1-acyl-sn-glycerol-3-phosphate acyltransferase converts LPA into phosphatidic acid (PA or 1,2-diacyl-sn-glycerol 3-phosphate) by esterifying an acyl-group to the sn-2 position of the glycerol backbone. PA is then transferred to the inner mitochondrial membrane to continue cardiolipin synthesis. Fourth, magnesium-dependent phosphatidate cytidylyltransferase catalyzes the conversion of PA into CDP-diacylglycerol. Fifth, CDP-diacylglycerol--glycerol-3-phosphate 3-phosphatidyltransferase synthesizes phosphatidylglycerophosphate (PGP). Sixth, phosphatidylglycerophosphatase and protein-tyrosine phosphatase dephosphorylates PGP to form phosphatidylglycerol (PG). Last, cardiolipin synthase catalyzes the synthesis of cardiolipin by transferring a phosphatidyl group from a second CDP-diacylglycerol to PG. It requires a divalent metal cation cofactor.

Reactions among these elements:
1. Dihydroxyacetone phosphate + NADH => Glycerol 3-phosphate + NAD; catalyst: Glycerol-3-phosphate dehydrogenase [NAD(+)], cytoplasmic (GPD1)
2. Decanoyl-CoA + Glycerol 3-phosphate => Coenzyme A + LysoPA(10:0/0:0); catalyst: Glycerol-3-phosphate acyltransferase (GPAM), glycerol-3-phosphate acyltransferase
3. LysoPA(10:0/0:0) + Isododecanoyl-CoA => Coenzyme A + PA(10:0/i-12:0); catalyst: 1-Acyl-sn-glycerol-3-phosphate acyltransferase epsilon

Proteins:
Glycerol-3-phosphate dehydrogenase [NAD(+)], cytoplasmic (GPD1, P21695); 1-Acyl-sn-glycerol-3-phosphate acyltransferase epsilon (AGPAT5, Q9NUQ2); Phosphatidate cytidylyltransferase 2 (CDS2, O95674); CDP-diacylglycerol--glycerol-3-phosphate 3-phosphatidyltransferase, mitochondrial (PGS1, Q32NB8); Phosphatidylglycerophosphatase and protein-tyrosine phosphatase 1 (PTPMT1, Q8WUK0); Cardiolipin synthase (CRLS1, Q9UJA2); Glycerol-3-phosphate acyltransferase

Genes in the diagram:
GPAM

Metabolites:
CDP-DG(a-13:0/i-18:0); Coenzyme A; Cytidine monophosphate; Cytidine triphosphate; Decanoyl-CoA; Dihydroxyacetone phosphate; Glycerol 3-phosphate; Hydrogen Ion; Isododecanoyl-CoA; LysoPA(10:0/0:0); NAD; NADH; PA(10:0/i-12:0); PG(16:0/16:0); Phosphate; Pyrophosphate; Water

References:
PMID 16678169, PMID 21173190, PMID 22409430, PMID 18238778, PMID 24549054, PMID 7772607, PMID 14702039, PMID 17974005